Tyrosine metabolism in Rhodococcus erythropolis CCM2595
Subsystem of EMBL GEMs Rhodococcus erythropolis CCM2595, a genome-scale metabolic model of Rhodococcus erythropolis CCM2595. It holds 8 reactions and 5 genes.
The model file names no subsystems; reactions are grouped by the subsystem or pathway that their identifiers have in BiGG, VMH, KEGG or MetaCyc, so a group may be only a fragment of its pathway.

- 3-(4-Hydroxyphenyl)pyruvate + O2 → CO2 + Homogentisate in the cytosol. 4 Hydroxyphenylpyruvateoxygen oxidoreductase (EC 1.13.11.27), encoded by WP_019745286.1.
- O2 + Homogentisate → H+ + 4 Maleylacetoacetate in the cytosol. Homogentisateoxygen 1 2 oxidoreductase  decyclizing (EC 1.13.11.5), encoded by WP_019745013.1.
- 4 Maleylacetoacetate → 4 Fumarylacetoacetate in the cytosol. Maleylacetoacetate isomerase (EC 5.2.1.2), no gene assigned.
- H2O + 4 Fumarylacetoacetate → Acetoacetate + Fumarate + H+ in the cytosol. Fumarylacetoacetase (EC 3.7.1.2), encoded by WP_020970551.1.
- H2O + NAD+ + 2-Hydroxy-5-carboxymethylmuconate-Semialdehyde → 2 H+ + NADH + 5-Carboxymethyl-2-hydroxymuconate in the cytosol. 4 carboxy 2 hydroxymuconate 6 semialdehyde dehydrogenase (EC 1.2.1.60), no gene assigned.
- 5-Carboxymethyl-2-hydroxymuconate → 5-Carboxy-2-oxohept-3-enedioate in the cytosol. 5 carboxymethyl 2 hydroxymuconate delta isomerase (EC 5.3.3.10), no gene assigned.
- 2-Hydroxyhepta-2-4-dienedioate ⇌ 2-Oxohept-3-ene-1,7-dioate in the cytosol. 2-hydroxyhepta-2,4-diene-1,7-dioate isomerase, encoded by WP_020969311.1.
- H2O + 2-Oxohept-3-ene-1,7-dioate → 2,4-Dihydroxyhept-2-enedioate in the cytosol. 2-oxo-hept-3-ene-1,7-dioate hydratase (EC 4.2.1.-), encoded by WP_020968424.1.

Genes: WP_019745286.1, WP_020970551.1, WP_019745013.1, WP_020969311.1, WP_020968424.1